The Consensus Genome-Scale Metabolic Model of Yeast (hongzhonglu/digital_cell_course): Ubiquinone and other terpenoid-quinone biosynthesis
Organism: Saccharomyces cerevisiae S288C
4 reactions and 2 genes.

1. 3-hexaprenyl-4,5-dihydroxybenzoate hydroxylase
   3-hexaprenyl-4-hydroxybenzoic acid + 0.5 oxygen → 3-hexaprenyl-4,5-dihydroxybenzoic acid  (cytoplasm)
   Genes: YAH1 [YPL252C] or ARH1 [YDR376W]
   Evidence: PMID 15792955

2. 4-hydroxybenzoate formation
   4-hydroxybenzoyl-CoA + H2O → 4-hydroxybenzoate + CoA + H+  (mitochondrion)
   Evidence: PMID 11583838

3. geranylgeranyltranstransferase
   geranylgeranyl diphosphate + isopentenyl diphosphate → diphosphate + pentaprenyl diphosphate  (cytoplasm)
   Evidence: PMID 15792955

4. chorismate pyruvate lyase
   chorismate → 4-hydroxybenzoate + pyruvate  (cytoplasm)

Genes: YAH1, ARH1